One subsystem of 2751_or_mb1_mdr_rdr_dp_mb2_lib_bz_fix (JorgeAEP/JorgeEspejel_MasterThesis), a genome-scale metabolic model of an organism or community that the file does not name: 13 reactions and 22 genes.
The model file names no subsystems; reactions are grouped by the subsystem or pathway that their identifiers have in BiGG, VMH, KEGG or MetaCyc, so a group may be only a fragment of its pathway.

reaction | equation | compartment | EC | gene rule | PMID
2-dehydro-3-deoxy-phosphogluconate aldolase | 2-Dehydro-3-deoxy-D-gluconate 6-phosphate => Glyceraldehyde 3-phosphate + Pyruvate | cytosol | 4.1.2.14, 4.1.2.55 | MPMADM_02114 or MPMADM_03689 | -
Transaldolase | Glyceraldehyde 3-phosphate + Sedoheptulose 7-phosphate <=> D-Erythrose 4-phosphate + D-Fructose 6-phosphate | cytosol | 2.2.1.2 | MPMADM_00612 or MPMADM_02105 or MPMADM_03972 | -
Sedoheptulose 1,7-bisphosphate D-glyceraldehyde-3-phosphate-lyase | Sedoheptulose 1,7-bisphosphate <=> Dihydroxyacetone phosphate + D-Erythrose 4-phosphate | cytosol | 4.1.2.13 | MPMADM_00611 | -
Transketolase | D-Erythrose 4-phosphate + D-Xylulose 5-phosphate <=> D-Fructose 6-phosphate + Glyceraldehyde 3-phosphate | cytosol | 2.2.1.1 | MPMADM_01710 or MPMADM_02479 or MPMADM_04141 or MPMADM_04142 or (MPMADM_04141 and MPMADM_04142) | -
Transketolase | Alpha-D-Ribose 5-phosphate + D-Xylulose 5-phosphate <=> Glyceraldehyde 3-phosphate + Sedoheptulose 7-phosphate | cytosol | 2.2.1.1 | MPMADM_01710 or MPMADM_02479 or MPMADM_04141 or MPMADM_04142 or (MPMADM_04141 and MPMADM_04142) | -
Phosphofructokinase (s7p) | ATP + Sedoheptulose 7-phosphate => ADP + H+ + Sedoheptulose 1,7-bisphosphate | cytosol | 2.7.1.11 | MPMADM_04137 | -
Glucose 6-phosphate dehydrogenase | D-Glucose 6-phosphate + Nicotinamide adenine dinucleotide phosphate <=> 6-phospho-D-glucono-1,5-lactone + H+ + Nicotinamide adenine dinucleotide phosphate - reduced | cytosol | 1.1.1.363, 1.1.1.49 | MPMADM_00576 or MPMADM_03896 | -
6-phosphogluconolactonase | 6-phospho-D-glucono-1,5-lactone + H2O => 6-Phospho-D-gluconate + H+ | cytosol | 3.1.1.31 | MPMADM_00188 or MPMADM_03686 | -
Phosphogluconate dehydrogenase | 6-Phospho-D-gluconate + Nicotinamide adenine dinucleotide phosphate => CO2 + Nicotinamide adenine dinucleotide phosphate - reduced + D-Ribulose 5-phosphate | cytosol | 1.1.1.351, 1.1.1.44 | MPMADM_00575 or MPMADM_05039 | -
Ribulose 5-phosphate 3-epimerase | D-Ribulose 5-phosphate <=> D-Xylulose 5-phosphate | cytosol | 5.1.3.1 | MPMADM_01563 | -
Ribose-5-phosphate isomerase | Alpha-D-Ribose 5-phosphate <=> D-Ribulose 5-phosphate | cytosol | 5.3.1.6 | MPMADM_00625 or MPMADM_04761 | -
Glucose 6 phosphate isomerase | D-Glucose 6-phosphate <=> Beta D glucose 6 phosphate | cytosol | 5.1.3.15, 5.3.1.9 | MPMADM_00859 | -
Beta-D-Glucose-6-phosphate NADP+ 1-oxoreductase | Beta D glucose 6 phosphate + Nicotinamide adenine dinucleotide phosphate => 6-phospho-D-glucono-1,5-lactone + H+ + Nicotinamide adenine dinucleotide phosphate - reduced | cytosol | 1.1.1.363, 1.1.1.49 | MPMADM_02478 | -

Genes: MPMADM_02114, MPMADM_03689, MPMADM_00611, MPMADM_02478, MPMADM_00576, MPMADM_03896, MPMADM_00859, MPMADM_00575, MPMADM_05039, MPMADM_04137, MPMADM_00188, MPMADM_03686, MPMADM_01563, MPMADM_00625, MPMADM_04761, MPMADM_00612, MPMADM_02105, MPMADM_03972, MPMADM_01710, MPMADM_02479, MPMADM_04141, MPMADM_04142

Subsystem: Pentose phosphate pathway